One subsystem of JX_bin_6_pep (JianfengLiu1/Biohydrogen_GEMs_iMeta), a genome-scale metabolic model of an organism or community that the file does not name: 13 reactions and 5 genes.
The model file names no subsystems; reactions are grouped by the subsystem or pathway that their identifiers have in BiGG, VMH, KEGG or MetaCyc, so a group may be only a fragment of its pathway.

- N-Formyl-L-glutamate + H2O → Formate + L-Glutamate + H+ in the cytosol. N Formyl L glutamate amidohydrolase, no gene assigned.
- 3-(Imidazol-4-yl)-2-oxopropyl phosphate + L-Glutamate → L-Histidinol phosphate + 2-Oxoglutarate in the cytosol. Histidinol-phosphate transaminase (EC 2.6.1.9), no gene assigned.
- ATP + Alpha-D-Ribose 5-phosphate ⇌ AMP + H+ + 5-Phospho-alpha-D-ribose 1-diphosphate in the cytosol. Phosphoribosylpyrophosphate synthetase (EC 2.7.6.1), encoded by JX_bin_6_GM001549.
- ATP + 5-Phospho-alpha-D-ribose 1-diphosphate → Diphosphate + 1-(5-Phosphoribosyl)-ATP in the cytosol. ATP phosphoribosyltransferase (EC 2.4.2.17), no gene assigned.
- 1-(5-Phosphoribosyl)-ATP + H2O → 1-(5-Phosphoribosyl)-AMP + H+ + Diphosphate in the cytosol. Phosphoribosyl-ATP pyrophosphatase (EC 3.6.1.31), no gene assigned.
- 1-(5-Phosphoribosyl)-5-[(5-phosphoribosylamino)methylideneamino]imidazole-4-carboxamide ⇌ 5-[(5-phospho-1-deoxyribulos-1-ylamino)methylideneamino]-1-(5-phosphoribosyl)imidazole-4-carboxamide in the cytosol. 1-(5-phosphoribosyl)-5-[(5-phosphoribosylamino)methylideneamino)imidazole-4-carboxamide isomerase (EC 5.3.1.16), no gene assigned.
- 5-[(5-phospho-1-deoxyribulos-1-ylamino)methylideneamino]-1-(5-phosphoribosyl)imidazole-4-carboxamide + L-Glutamine → 5-Amino-1-(5-Phospho-D-ribosyl)imidazole-4-carboxamide + D-erythro-1-(Imidazol-4-yl)glycerol 3-phosphate + L-Glutamate + H+ in the cytosol. Imidazole-glycerol-3-phosphate synthase (EC 2.4.2.-, 4.1.3.-, 4.3.2.), no gene assigned.
- D-erythro-1-(Imidazol-4-yl)glycerol 3-phosphate → H2O + 3-(Imidazol-4-yl)-2-oxopropyl phosphate in the cytosol. Imidazoleglycerol-phosphate dehydratase (EC 4.2.1.19), no gene assigned.
- H2O + L-Histidinol + 2 NAD+ → 4 H+ + L-Histidine + 2 NADH in the cytosol. Histidinol dehydrogenase, cytosol (EC 1.1.1.23), no gene assigned.
- L-Histidine → Ammonium + Urocanate in the cytosol. Histidase r (EC 4.3.1.3), encoded by JX_bin_6_GM000848.
- H2O + Urocanate → 4-Imidazolone-5-propanoate in the cytosol. Urocanase (EC 4.2.1.49), encoded by JX_bin_6_GM000847.
- 4-Imidazolone-5-propanoate + H2O → N-Formimidoyl-L-glutamate in the cytosol. Imidazolonepropionase (EC 3.5.2.7), encoded by JX_bin_6_GM000845.
- N-Formimidoyl-L-glutamate + 5,6,7,8-Tetrahydrofolate → 5-Formiminotetrahydrofolate + L-Glutamate in the cytosol. Formimidoyltransferase cyclodeaminase (EC 2.1.2.5, 4.3.1.4), encoded by JX_bin_6_GM000846.

Genes: JX_bin_6_GM000846, JX_bin_6_GM000848, JX_bin_6_GM000845, JX_bin_6_GM001549, JX_bin_6_GM000847

Subsystem: Histidine metabolism